Faecimonas_gallistercoris_corn_gapFilled_adapted (ParkinsonLab/Chicken_microbiome): 2,4-dinitrotoluene degradation
Organism: an organism or community that the file does not name
3 reactions and 1 gene.

- NAD + CoA + 3-Oxo-2-methylpropanoate => CO2 + NADH + Propionyl-CoA in the cytosol. 2-Methyl-3-oxopropanoate:NAD+ oxidoreductase (CoA-propanoylating) (EC 1.2.1.27), encoded by k141_318_11092_9674. KEGG R00922; MetaNetX MNXR101662.
- H2O + NAD + CoA + 3-Oxo-2-methylpropanoate => H+ + NADH + Propionyl-CoA + H2CO3 in the cytosol. 3-Oxopropanoate:NAD+ oxidoreductase (decarboxylating, CoA-acetylating) (EC 1.2.1.27), encoded by k141_318_11092_9674.
- NAD + CoA + (2S)-2-methyl-3-oxopropanoate => CO2 + NADH + Propionyl-CoA in the cytosol. (S)-Methylmalonate semialdehyde:NAD+ oxidoreductase (CoA-propanoylating) (EC 1.2.1.27), encoded by k141_318_11092_9674.